Phospholipid Biosynthesis CL(17:0cycw7/12:0(3-OH)/12:0/12:0) (SMP0001983, PW001969)

Organism: Escherichia coli
Category: Metabolite Pathway / Metabolic

Description
Phospholipids are membrane components in E. coli. The major phospholipids of E. coli are phosphatidylethanolamine, phosphatidylglycerol, and cardiolipin. All phospholipids contain sn-glycerol-3-phosphate esterified with fatty acids at the sn-1 and sn-2 positions. The reaction starts from a glycerone phosphate (dihydroxyacetone phosphate) produced in glycolysis. The glycerone phosphate is transformed into an sn-glycerol 3-phosphate (glycerol 3 phosphate) by NADPH-driven glycerol-3-phosphate dehydrogenase. sn-Glycerol 3-phosphate is transformed to a 1-acyl-sn-glycerol 3-phosphate (lysophosphatidic acid). This can be achieved by an sn-glycerol-3-phosphate acyltransferase that interacts either with a long-chain acyl-CoA or with an acyl-[acp]. The 1-acyl-sn-glycerol 3-phosphate is transformed into a 1,2-diacyl-sn-glycerol 3-phosphate (phosphatidic acid) through a 1-acylglycerol-3-phosphate O-acyltransferase. This compound is then converted into a CPD-diacylglycerol through a CTP phosphatidate cytididyltransferase. CPD-diacylglycerol can be transformed either into an L-1-phosphatidylserine or an L-1-phosphatidylglycerol-phosphate through a phosphatidylserine synthase or a phosphatidylglycerophosphate synthase, respectively. The L-1-phosphatidylserine transforms into L-1-phosphatidylethanolamine through a phosphatidylserine decarboxylase. On the other hand, L-1-phosphatidylglycerol-phosphate gets transformed into an L-1-phosphatidyl-glycerol through a phosphatidylglycerophosphatase. These 2 products combine to produce a cardiolipin and an ethanolamine. The L-1 phosphatidyl-glycerol can also interact with cardiolipin synthase resulting in a glycerol and a cardiolipin.

Proteins
1-acyl-sn-glycerol-3-phosphate acyltransferase (plsC, P26647); Glycerol-3-phosphate dehydrogenase [NAD(P)+] (gpsA, P0A6S7); Phosphatidylglycerophosphatase A (pgpA, P18200); Acyl carrier protein (acpP, P0A6A8); Glycerol-3-phosphate acyltransferase (plsB, P0A7A7); CDP-diacylglycerol--glycerol-3-phosphate 3-phosphatidyltransferase (pgsA, P0ABF8); cardiolipin synthase c (clsC, P75919); Phosphatidate cytidylyltransferase (cdsA, P0ABG1); Phosphatidylserine decarboxylase proenzyme (psd, P0A8K1); Phosphatidylglycerophosphatase B (pgpB, P0A924)

Metabolites
CDP-DG(17:0cycw7c/12:0(3-OH)); CL(17:0cycw7c/12:0(3-OH)/12:0/12:0); Carbon dioxide; Coenzyme A; Cytidine monophosphate; Cytidine triphosphate; DG(17:0cycw7c/12:0(3-OH)/0:0); DG(19:1(9Z)/18:1(9Z)/0:0); Dihydroxyacetone phosphate; Ethanolamine; Glycerol 3-phosphate; Hydrogen Ion; LPA(18:1(9Z)/0:0); NADP; NADPH; Octadecenoyl-CoA (N-C18:1CoA); PE(12:0/12:0); PE(17:0cycw7c/12:0(3-OH)); PG(17:0cycw7c/12:0(3-OH)); PGP(17:0cycw7c/12:0(3-OH)); PS(12:0/12:0); PS(17:0cycw7c/12:0(3-OH)); Phosphate; Pyrophosphate; Stearoyl-CoA; Water

Steps
1. Dihydroxyacetone phosphate + Hydrogen Ion + NADPH => NADP + Glycerol 3-phosphate; enzyme: glycerol-3-phosphate dehydrogenase (aerobic) (gpsA); EC 1.1.1.94
2. Acyl carrier protein (acpP) + Glycerol 3-phosphate => Acyl carrier protein (acpP) + LPA(18:1(9Z)/0:0); enzyme: Glycerol-3-phosphate acyltransferase (plsB)
3. LPA(18:1(9Z)/0:0) + Stearoyl-CoA => Coenzyme A + DG(19:1(9Z)/18:1(9Z)/0:0); enzyme: 1-acyl-sn-glycerol-3-phosphate acyltransferase (plsC)
4. Acyl carrier protein (acpP) + LPA(18:1(9Z)/0:0) => Acyl carrier protein (acpP) + DG(19:1(9Z)/18:1(9Z)/0:0); enzyme: 1-acyl-sn-glycerol-3-phosphate acyltransferase (plsC)
5. Octadecenoyl-CoA (N-C18:1CoA) + Glycerol 3-phosphate => Coenzyme A + LPA(18:1(9Z)/0:0); enzyme: Glycerol-3-phosphate acyltransferase (plsB)
6. Cytidine triphosphate + Hydrogen Ion + 2 DG(17:0cycw7c/12:0(3-OH)/0:0) => 2 CDP-DG(17:0cycw7c/12:0(3-OH)) + Pyrophosphate; enzyme: Phosphatidate cytidylyltransferase (cdsA)
7. 2 CDP-DG(17:0cycw7c/12:0(3-OH)) + Glycerol 3-phosphate => Cytidine monophosphate + Hydrogen Ion + 2 PGP(17:0cycw7c/12:0(3-OH)); enzyme: CDP-diacylglycerol--glycerol-3-phosphate 3-phosphatidyltransferase (pgsA)
8. Water + 2 PGP(17:0cycw7c/12:0(3-OH)) => 2 PG(17:0cycw7c/12:0(3-OH)) + Phosphate; enzyme: phosphatidylglycerophosphatase (pgpB, pgpA)
9. Hydrogen Ion + PS(12:0/12:0) => PE(12:0/12:0) + Carbon dioxide; enzyme: Phosphatidylserine decarboxylase proenzyme (psd)
10. PG(17:0cycw7c/12:0(3-OH)) + PE(12:0/12:0) => Ethanolamine + CL(17:0cycw7c/12:0(3-OH)/12:0/12:0); enzyme: cardiolipin synthase c (clsC)
11. Hydrogen Ion + PS(17:0cycw7c/12:0(3-OH)) => PE(17:0cycw7c/12:0(3-OH)) + Carbon dioxide; enzyme: Phosphatidylserine decarboxylase proenzyme (psd)

Linked pathways
glycolysis and pyruvate dehydrogenase (SMP00807)

References
PMID 26443744, PMID 8041620, PMID 9278503, PMID 16738553, PMID 10074094, PMID 6251087, PMID 6997313, PMID 1557036, PMID 2995358, PMID 2002065, PMID 9205837, PMID 3042771, PMID 7610040, PMID 3003065, PMID 8195097, PMID 9097040, PMID 2846511, PMID 8940025